A KEGG organism pathway
Organism: Bacillus sp. PM8313 (Prokaryotes > Bacteria > Bacilli > Caryophanales)
Projected from a reference pathway through KEGG orthologs, so not all of it need apply to this organism.
Only part of this genome's gene assignments is listed here.

Reactions:
Pyruvate => (S)-2-Acetolactate. (S)-2-Acetolactate + CO2 <=> 2 Pyruvate (R00226, EC 2.2.1.6). Catalysed by acetolactate synthase I/III small subunit: ilvN (K9N56_16795).
2-Oxobutanoate => (S)-2-Aceto-2-hydroxybutanoate. Pyruvate + 2-Oxobutanoate <=> (S)-2-Aceto-2-hydroxybutanoate + CO2 (R08648, EC 2.2.1.6). Catalysed by acetolactate synthase I/III small subunit: ilvN.
2-Oxoglutarate => Succinyl-CoA. 2-Oxoglutarate + CoA + NAD+ <=> Succinyl-CoA + CO2 + NADH + H+ (R08549, EC 1.2.1.105). Catalysed by 2-oxoglutarate dehydrogenase E1 component: sucA (K9N56_13050); dihydrolipoyl dehydrogenase: lpdA (K9N56_08450), lpdA (K9N56_14695).
2-Oxoadipate => Glutaryl-CoA. 2-Oxoadipate + CoA + NAD+ <=> Glutaryl-CoA + CO2 + NADH + H+ (R01933, EC 1.2.1.-). Catalysed by dihydrolipoyl dehydrogenase: lpdA.
Pyruvate => Acetyl-CoA. Pyruvate + CoA + NAD+ <=> Acetyl-CoA + CO2 + NADH + H+ (R00209, EC 1.2.1.104). Catalysed by pyruvate dehydrogenase E1 component subunit beta: pdhB (K9N56_08440); dihydrolipoyl dehydrogenase: lpdA; pyruvate dehydrogenase E2 component (dihydrolipoyllysine-residue acetyltransferase): K9N56_08445.
3-Methyl-2-oxobutanoic acid => 2-Methylpropanoyl-CoA. 3-Methyl-2-oxobutanoic acid + CoA + NAD+ <=> 2-Methylpropanoyl-CoA + CO2 + NADH + H+ (R01210, EC 1.2.1.25). Catalysed by dihydrolipoyl dehydrogenase: lpdA.
(S)-3-Methyl-2-oxopentanoic acid => (S)-2-Methylbutanoyl-CoA. (S)-3-Methyl-2-oxopentanoic acid + CoA + NAD+ <=> (S)-2-Methylbutanoyl-CoA + CO2 + NADH + H+ (R03171, EC 1.2.1.25). Catalysed by dihydrolipoyl dehydrogenase: lpdA.
4-Methyl-2-oxopentanoate => 3-Methylbutanoyl-CoA. 4-Methyl-2-oxopentanoate + CoA + NAD+ <=> 3-Methylbutanoyl-CoA + CO2 + NADH + H+ (R01651, EC 1.2.1.25). Catalysed by dihydrolipoyl dehydrogenase: lpdA.

This pathway is 2-Oxocarboxylic acid metabolism - Bacillus sp. PM8313.
KEGG pathway bapm01210
Class: Pathway map

2-Oxocarboxylic acids, also called 2-oxo acids and alpha-keto acids, are the most elementary set of metabolites that includes pyruvate (2-oxopropanoate), 2-oxobutanoate, oxaloacetate (2-oxosuccinate) and 2-oxoglutarate. This diagram illustrates the architecture of chain extension and modification reaction modules for 2-oxocarboxylic acids. The chain extension module RM001 is a tricarboxylic pathway where acetyl-CoA derived carbon is used to extend the chain length by one. The chain modification modules RM002 (including RM032) and RM033, together with a reductive amination step (RC00006 or RC00036), generate basic and branched-chain amino acids, respectively. The modification module RM030 is used in the biosynthesis of glucosinolates, a class of plant secondary metabolites, for conversion to oxime followed by addition of thio-glucose moiety. Furthermore, the chain extension from 2-oxoadipate to 2-oxosuberate is followed by coenzyme B biosynthesis in methonogenic archaea.

Modules complete in this genome:
Citrate cycle, second carbon oxidation, 2-oxoglutarate => oxaloacetate (M00011)
